One subsystem of Kiwi (AsaLap/PlantGEMs), a genome-scale metabolic model of an organism or community that the file does not name: 12 reactions and 48 genes.

reaction | equation | compartment | EC | gene rule | PMID
acetyl-CoA C-acyltransferase, putative / 3-ketoacyl-CoA thiolase, putative | 2 Acetyl-CoA <=> Acetoacetyl-CoA + CoA_m | mitochondrion | 2.3.1.9 | PSS06469 or PSS16075 or PSS24754 | -
acetyl-CoA C-acyltransferase, putative / 3-ketoacyl-CoA thiolase, putative | 2 Acetyl-CoA <=> Acetoacetyl-CoA + CoA | compartment p | 2.3.1.9 | PSS06469 or PSS16075 or PSS24754 | -
acetyl-CoA C-acyltransferase, putative / 3-ketoacyl-CoA thiolase, putative | 2 Acetyl-CoA <=> CoA_x + Acetoacetyl-CoA | compartment x | 2.3.1.9 | PSS06469 or PSS16075 or PSS24754 | -
glutamate decarboxylase 2 (GAD 2) | L-Glutamate_c => 4-Aminobutanoate + CO2_c | cytosol | 4.1.1.15, 4.1.1.19 | PSS30077 or PSS00277 or PSS26826 or PSS26827 or PSS21709 or PSS29481 or PSS00277 or PSS30077 or PSS26826 or PSS26827 or PSS29481 or PSS21709 or PSS30077 or PSS00277 or PSS26826 or PSS26827 | -
hydroxymethylglutaryl-CoA lyase, putative / 3-hydroxy-3-methylglutarate-CoA lyase, putative / HMG-CoA lyase, putative | (S)-3-Hydroxy-3-methylglutaryl-CoA <=> Acetoacetate + Acetyl-CoA | cytosol | 4.1.3.4 | PSR86751 or PSR90109 | -
acetyl-CoA C-acyltransferase, putative / 3-ketoacyl-CoA thiolase, putative | 2 Acetyl-CoA <=> Acetoacetyl-CoA + CoA_c | cytosol | 2.3.1.16, 2.3.1.9 | PSR98445 or PSR98359 or PSR86376 or PSR98445 or PSR98359 or PSR86376 or PSS06469 or PSS16075 or PSS24754 or PSR86376 or PSR98445 or PSR98359 | -
3-hydroxybutyryl-CoA dehydrogenase, putative | (S)-3-Hydroxybutanoyl-CoA + NADP+ <=> Acetoacetyl-CoA + NADPH + H+_c | cytosol | 1.1.1.157 | PSS16173 | -
hydroxymethylglutaryl-CoA synthase / HMG-CoA synthase / 3-hydroxy-3-methylglutaryl coenzyme A synthase | (S)-3-Hydroxy-3-methylglutaryl-CoA + CoA_c <=> Acetyl-CoA + H2O_c + Acetoacetyl-CoA | cytosol | 2.3.3.10 | PSS04126 or PSS11456 or PSR91525 | -
aldehyde dehydrogenase, mitochondrial (ALDH3) | 3-Butyn-1-al + NAD+ + H2O_c => 3-Butynoate + NADH | cytosol | 1.2.1.3 | PSS20880 or PSR96951 or PSS07801 or PSR89594 or PSR84847 or PSS20880 or PSS15605 or PSS01868 or PSS17519 or PSS19905 | -
enoyl-CoA hydratase/isomerase family protein | Crotonoyl-CoA + H2O_x <=> (S)-3-Hydroxybutanoyl-CoA | compartment x | 4.2.1.17 | PSS01513 or PSR85109 or PSR92575 or PSS20866 or PSR97890 or PSS09695 or PSS20866 or PSS01513 or PSR85109 or PSR92575 | -
pyruvate dehydrogenase E1 component alpha subunit, chloroplast | Thiamin diphosphate_c + Pyruvate_c => 2-(alpha-Hydroxyethyl)thiamine diphosphate + CO2_c | cytosol | 1.2.4.1, 2.2.1.6, 4.1.1.1 | PSS11657 or PSS26241 or PSS04262 or PSS11263 or PSS28675 or PSS13562 or PSS04911 or PSR98701 or PSS28675 or PSS13562 or PSR98701 or PSS04911 or PSS07666 or PSR95047 or PSS34700 or PSS10117 or PSR95047 or PSS34700 or PSS10117 or PSR95047 or PSS34700 or PSS10117 or PSS07633 or PSR89430 or PSR84732 or PSS34700 or PSR95047 or PSS10117 | -
acetolactate synthase, chloroplast / acetohydroxy-acid synthase (ALS) | 2-(alpha-Hydroxyethyl)thiamine diphosphate + Pyruvate_c => 2-Acetolactate + Thiamin diphosphate_c | cytosol | 2.2.1.6 | PSS07666 | -

Subsystem: Butanoate metabolism